Automatically generated from KEGG database (eljungqvist/eciGEL): Cyanoamino acid metabolism
Organism: an organism or community that the file does not name
8 reactions and 1 gene.

reaction | equation | compartment | EC | gene rule | PMID
beta-D-glucoside glucohydrolase | H2O + Lotaustralin + 1.26916 prot_AKU26489.1 -> beta-D-Glucose + (2R)-2-Hydroxy-2-methylbutanenitrile | cytosol | 3.2.1.21 | IB49_08540 | -
beta-D-glucoside glucohydrolase (reversible) | beta-D-Glucose + (S)-4-Hydroxymandelonitrile + 0.197502 prot_AKU26489.1 -> H2O + Dhurrin | cytosol | 3.2.1.21 | IB49_08540 | -
beta-D-glucoside glucohydrolase | H2O + Dhurrin + 119.877 prot_AKU26489.1 -> beta-D-Glucose + (S)-4-Hydroxymandelonitrile | cytosol | 3.2.1.21 | IB49_08540 | -
beta-D-glucoside glucohydrolase | H2O + Linamarin + 5.46588 prot_AKU26489.1 -> beta-D-Glucose + Acetone cyanohydrin | cytosol | 3.2.1.21 | IB49_08540 | -
(R)-Prunasin beta-D-glucohydrolase | H2O + Prunasin + 8.05521 prot_AKU26489.1 -> D-Glucose + Mandelonitrile | cytosol | 3.2.1.21, 3.2.1.118 | IB49_08540 | -
(R)-Prunasin beta-D-glucohydrolase (reversible) | D-Glucose + Mandelonitrile + 9.20087e-06 prot_AKU26489.1 -> H2O + Prunasin | cytosol | 3.2.1.21, 3.2.1.118 | IB49_08540 | -
amygdalin beta-glucosidase | D-Glucose + Prunasin + 0.683762 prot_AKU26489.1 -> H2O + Amygdalin | cytosol | 3.2.1.21, 3.2.1.117 | IB49_08540 | -
amygdalin beta-glucosidase (reversible) | H2O + Amygdalin + 0.408662 prot_AKU26489.1 -> D-Glucose + Prunasin | cytosol | 3.2.1.21, 3.2.1.117 | IB49_08540 | -